Cardiolipin Biosynthesis CL(18:2(9Z,12Z)/22:6(4Z,7Z,10Z,13Z,16Z,19Z)/18:0/18:0) (SMP0342739, PW348477)

Organism: Mus musculus
Category: Metabolite Pathway / Metabolic
Propagated by homology from PW257537

Summary
Cardiolipin (CL) is an important component of the inner mitochondrial membrane where it constitutes about 20% of the total lipid composition. It is essential for the optimal function of numerous enzymes that are involved in mitochondrial energy metabolism (Wikipedia). Cardiolipin biosynthesis occurs mainly in the mitochondria, but there also exists an alternative synthesis route for CDP-diacylglycerol that takes place in the endoplasmic reticulum. This second route may supplement this pathway. All membrane-localized enzymes are coloured dark green in the image. First, dihydroxyacetone phosphate (or glycerone phosphate) from glycolysis is used by the cytosolic enzyme glycerol-3-phosphate dehydrogenase [NAD(+)] to synthesize sn-glycerol 3-phosphate. Second, the mitochondrial outer membrane enzyme glycerol-3-phosphate acyltransferase esterifies an acyl-group to the sn-1 position of sn-glycerol 3-phosphate to form 1-acyl-sn-glycerol 3-phosphate (lysophosphatidic acid or LPA). Third, the enzyme 1-acyl-sn-glycerol-3-phosphate acyltransferase converts LPA into phosphatidic acid (PA or 1,2-diacyl-sn-glycerol 3-phosphate) by esterifying an acyl-group to the sn-2 position of the glycerol backbone. PA is then transferred to the inner mitochondrial membrane to continue cardiolipin synthesis. Fourth, magnesium-dependent phosphatidate cytidylyltransferase catalyzes the conversion of PA into CDP-diacylglycerol. Fifth, CDP-diacylglycerol--glycerol-3-phosphate 3-phosphatidyltransferase synthesizes phosphatidylglycerophosphate (PGP). Sixth, phosphatidylglycerophosphatase and protein-tyrosine phosphatase dephosphorylates PGP to form phosphatidylglycerol (PG). Last, cardiolipin synthase catalyzes the synthesis of cardiolipin by transferring a phosphatidyl group from a second CDP-diacylglycerol to PG. It requires a divalent metal cation cofactor.

Reactions among these elements
1. Dihydroxyacetone phosphate + NADH => Glycerol 3-phosphate + NAD; enzyme: Glycerol-3-phosphate dehydrogenase [NAD(+)], cytoplasmic (Gpd1)
2. Linoleoyl-CoA + Glycerol 3-phosphate => Coenzyme A + LysoPA(18:2(9Z,12Z)/0:0); enzyme: Glycerol-3-phosphate acyltransferase (Gpam), glycerol-3-phosphate acyltransferase
3. LysoPA(18:2(9Z,12Z)/0:0) + Docosahexaenoyl-CoA => PA(18:2(9Z,12Z)/22:6(4Z,7Z,10Z,13Z,16Z,19Z)) + Coenzyme A; enzyme: 1-Acyl-sn-glycerol-3-phosphate acyltransferase epsilon (Agpat5)
4. Cytidine triphosphate + PA(18:2(9Z,12Z)/22:6(4Z,7Z,10Z,13Z,16Z,19Z)) => Pyrophosphate + CDP-DG(18:2(9Z,12Z)/22:6(4Z,7Z,10Z,13Z,16Z,19Z)); enzyme: Phosphatidate cytidylyltransferase 2 (Cds2)
5. CDP-DG(18:2(9Z,12Z)/22:6(4Z,7Z,10Z,13Z,16Z,19Z)) + Glycerol 3-phosphate => PGP(18:2(9Z,12Z)/22:6(4Z,7Z,10Z,13Z,16Z,19Z)) + Cytidine monophosphate; enzyme: CDP-diacylglycerol--glycerol-3-phosphate 3-phosphatidyltransferase, mitochondrial (Pgs1)

Proteins
Glycerol-3-phosphate dehydrogenase [NAD(+)], cytoplasmic (Gpd1, P13707); Glycerol-3-phosphate dehydrogenase [NAD(+)], cytoplasmic (Gpd1, Q5DTS5); 1-Acyl-sn-glycerol-3-phosphate acyltransferase epsilon (Agpat5, Q9D1E8); 1-acyl-sn-glycerol-3-phosphate acyltransferase epsilon (Agpat5, Q8CGN6); Phosphatidate cytidylyltransferase 2 (Cds2, Q99L43); Phosphatidate cytidylyltransferase 2 (Cds2, Q6NSU1); CDP-diacylglycerol--glycerol-3-phosphate 3-phosphatidyltransferase, mitochondrial (Pgs1, Q8BHF7); CDP-diacylglycerol--glycerol-3-phosphate 3-phosphatidyltransferase, mitochondrial (Pgs1, Q8R4R7); Phosphatidylglycerophosphatase and protein-tyrosine phosphatase 1 (Ptpmt1, Q66GT5); Phosphatidylglycerophosphatase and protein-tyrosine phosphatase 1 (Ptpmt1, Q9D622); Glycerol-3-phosphate acyltransferase; Cardiolipin synthase

Genes in the diagram
Gpam, Crls1

Metabolites
CDP-DG(18:0/18:0); CDP-DG(18:2(9Z,12Z)/22:6(4Z,7Z,10Z,13Z,16Z,19Z)); Coenzyme A; Cytidine monophosphate; Cytidine triphosphate; Dihydroxyacetone phosphate; Docosahexaenoyl-CoA; Glycerol 3-phosphate; Hydrogen Ion; Linoleoyl-CoA; LysoPA(18:2(9Z,12Z)/0:0); NAD; NADH; PA(18:2(9Z,12Z)/22:6(4Z,7Z,10Z,13Z,16Z,19Z)); PG(16:0/16:0); PGP(18:2(9Z,12Z)/22:6(4Z,7Z,10Z,13Z,16Z,19Z)); Phosphate; Pyrophosphate; Water

References
PMID 3027100, PMID 3755721, PMID 3015943, PMID 1721057, PMID 16682971, PMID 16141072